Murein Biosynthesis in an organism or community that the file does not name
Subsystem of NT5022 (franciscozorrilla/melanie_screen_GEMs), a genome-scale metabolic model of an organism or community that the file does not name. It holds 3 reactions and 3 genes.
The model file names no subsystems; reactions are grouped by the subsystem or pathway that their identifiers have in BiGG, VMH, KEGG or MetaCyc, so a group may be only a fragment of its pathway.

1. Murein polymerizing transglycosylase (MPTG)
   2 Undecaprenyl-diphospho-N-acetylmuramoyl-(N-acetylglucosamine)-L-ala-D-glu-meso-2,6-diaminopimeloyl-D-ala-D-ala [cytosol] → 2 H+ [cytosol] + 2 Undecaprenyl diphosphate [cytosol] + Two linked disacharide pentapeptide murein units (uncrosslinked, middle of chain) [periplasm]
   Genes: NZ_CP028341_1_165 or NZ_CP028341_1_40

2. Murein L,D-carboxypeptidase (murein5p5p) (periplasm) (MLDCP2App), EC 3.4.17.13
   H2O + Two linked disacharide pentapeptide murein units (uncrosslinked, middle of chain) → D-Alanyl-D-alanine + Two linked disacharide pentapeptide and tripeptide murein units (uncrosslinked, middle of chain)  (periplasm)

3. Murein D,D-carboxypeptidase (murein5p3p) (periplasm) (MDDCP5pp), EC 3.4.16.4
   H2O + Two linked disacharide pentapeptide and tripeptide murein units (uncrosslinked, middle of chain) → D-Alanine + Two linked disacharide tetrapeptide and tripeptide murein units (uncrosslinked, middle of chain)  (periplasm)
   Genes: NZ_CP028341_1_411